Sulfur metabolism in Homo sapiens
Subsystem of HMR2 (ImNotaGit/MTA), a genome-scale metabolic model of Homo sapiens. It holds 10 reactions and 11 genes.

1. HMR_3861, EC 2.6.1.1
   3-sulfinoalanine + AKG → 3-sulfinylpyruvic acid + glutamate  (cytosol)
   Genes: GOT1

2. HMR_3851
   3-sulfinylpyruvic acid + H2O → pyruvate + sulfite  (cytosol)

3. HMR_3866
   3-sulfinylpyruvic acid + H2O → pyruvate + sulfite  (mitochondria)

4. Histamine N-Methyltransferase, EC 2.1.1.8
   SAM + THF → 5-methyl-THF + SAH  (cytosol)
   Genes: HNMT

5. HMR_4187, EC 3.1.3.7
   H2O + PAPS → adenylyl sulfate + Pi  (cytosol)
   Genes: BPNT2 or BPNT1

6. HMR_4188
   PAPS ⇌ activated sulphur + PAP  (cytosol)

7. HMR_4084, EC 3.1.3.7
   H2O + PAP → AMP + Pi  (cytosol)
   Genes: BPNT2 or BPNT1

8. S-Adenosyl-L-Methionine:Sarcosine N-Methyltransferase, EC 1.5.8.4
   dimethylglycine + SAH → SAM + sarcosine  (cytosol)
   Genes: SARDH or DMGDH

9. HMR_4840, EC 1.1.1.50
   H2O + H2S2O3 → H2S + sulfate  (cytosol)
   Genes: AKR1C4

10. HMR_4842, EC 1.2.1.5
   H+ + SAM → activated methyl group + SAH  (cytosol)
   Genes: ALDH3B1 or ALDH3A1 or ALDH3B2 or ALDH1A3

Genes: GOT1, HNMT, BPNT2, BPNT1, SARDH, DMGDH, AKR1C4, ALDH3B1, ALDH3A1, ALDH3B2, ALDH1A3